Path2Models BMID000000140620: Biotin metabolism
Organism: Komagataella pastoris (strain GS115 / ATCC 20864)
5 reactions and 3 genes.
The model assigns no subsystems; reactions are grouped by the KEGG pathway of their KEGG reaction, so a group may be only a fragment of its pathway. Arrows are two-way because the pipeline did not curate directions.

- H(+) + AMP + Holo-[carboxylase] <=> biotinyl-5'-AMP + Apo-[carboxylase] in the intracellular. Biotinyl-5'-AMP:apo-[carboxylase] ligase (AMP-forming) (EC 6.3.4.10, 6.3.4.11, 6.3.4.15, 6.3.4.9), encoded by PAS_chr3_0569.
- H(+) + ATP + biotin <=> diphosphate(3-) + biotinyl-5'-AMP in the intracellular. biotin:CoA ligase (AMP-forming) (EC 6.2.1.11, 6.3.4.10, 6.3.4.11, 6.3.4.15, 6.3.4.9), encoded by PAS_chr3_0569.
- 2 H(+) + dethiobiotin(1-) + 2 S-adenosyl-L-methionine + 2 e(-) + a sulfur acceptor <=> biotin + 2 5'-deoxyadenosine + 2 L-methionine zwitterion in the intracellular. dethiobiotin:sulfur sulfurtransferase (EC 2.8.1.6), encoded by PAS_chr1_3_0052.
- CO(2) + holo-[acyl-carrier protein] + 3-Ketopimeloyl-[acp] methyl ester <=> carboxyacetyl-[acyl-carrier protein] + Glutaryl-[acp] methyl ester in the intracellular. glutaryl-[acp]-methyl-ester:malonyl-[acyl-carrier protein] C-acyltransferase (decarboxylating) (EC 2.3.1.179, 2.3.1.41), encoded by PAS_chr4_0511.
- CO(2) + holo-[acyl-carrier protein] + 3-Ketoglutaryl-[acp] methyl ester <=> carboxyacetyl-[acyl-carrier protein] + Malonyl-[acp] methyl ester in the intracellular. malonyl-[acyl-carrier protein]-methyl-ester:malonyl-[acyl-carrier protein] C-acyltransferase (EC 2.3.1.179, 2.3.1.41), encoded by PAS_chr4_0511.